One subsystem of Model Exported from COBRA Toolbox (hongzhonglu/yeast_GEM_multi_omics_analysis), a genome-scale metabolic model of Saccharomyces cerevisiae S288C: 13 reactions and 21 genes.

reaction | equation | compartment | EC | gene rule | PMID
hydrogen peroxide reductase (thioredoxin) | H+ + hydrogen peroxide + TRX1 -> 2 H2O + TRX1 disulphide | cytoplasm | - | (TRX2 [YGR209C] and AHP1 [YLR109W]) or (TRX1 [YLR043C] and AHP1 [YLR109W]) | -
thioredoxin | H+ + hydrogen peroxide + TRX1 -> 2 H2O + TRX1 disulphide | cytoplasm | - | (TRX2 [YGR209C] and DOT5 [YIL010W]) or (DOT5 [YIL010W] and TRX1 [YLR043C]) | -
thioredoxin reductase (NADPH) | NADPH + TRX1 disulphide -> NADP(+) + TRX1 | cytoplasm | - | (TRR1 [YDR353W] and TRX2 [YGR209C]) or (TRR1 [YDR353W] and TRX1 [YLR043C]) or TRR1 [YDR353W] | -
Glutathione S-transferase 1 (EC 2.5.1.18) (GST-I) | RX + glutathione <-> HX + R-S-glutathione | cytoplasm | - | GTT1 [YIR038C] | -
L-cysteinylglycine dipeptidase | H2O + L-cysteinylglycine <-> L-cysteine + L-glycine | cytoplasm | - | DUG1 [YFR044C] | -
Cys-Gly metallodipeptidase DUG1 (EC 3.4.13.-) (Deficient in utilization of glutathione protein 1) (GSH degradosomal complex subunit DUG1) | H2O + R-S-Cysteinylglycine <-> L-glycine + S-Substituted L-cysteine | cytoplasm | - | DUG1 [YFR044C] | -
S-adenosylmethioninamine:cadaverine 3-aminopropyltransferase | S-adenosylmethioninamine + cadaverine -> 5'-S-methyl-5'-thioadenosine + H+ + aminopropylcadaverine | cytoplasm | - | SPE3 [YPR069C] or SPE4 [YLR146C] | -
glutathione oxidoreductase | glutathione disulfide + H+ + NADPH -> 2 glutathione + NADP(+) | cytoplasm | - | (GRX1 [YCL035C] and GLR1 [YPL091W]) or (GRX3 [YDR098C] and GLR1 [YPL091W]) or (GRX2 [YDR513W] and GLR1 [YPL091W]) or (GRX4 [YER174C] and GLR1 [YPL091W]) | -
glutathione peridoxase | 2 glutathione + hydrogen peroxide -> glutathione disulfide + 2 H2O | cytoplasm | - | URE2 [YNL229C] or GPX2 [YBR244W] or GRX1 [YCL035C] or GRX2 [YDR513W] or HYR1 [YIR037W] or GPX1 [YKL026C] | -
glutathione:dehydroascorbate oxidoreductase | 2 glutathione + dehydroascorbate <-> glutathione disulfide + ascorbate | cytoplasm | - | ECM4 [YKR076W] | -
Glutathione S-transferase 1 (EC 2.5.1.18) (GST-I) | glutathione + RX <-> HX + R-S-glutathione | cytoplasm | - | GTO3 [YMR251W] or ECM4 [YKR076W] | -
glutathione oxidoreductase | glutathione disulfide + H+ + NADPH -> 2 glutathione + NADP(+) | cytoplasm | - | GRX5 [YPL059W] and GLR1 [YPL091W] | -
glutathione peroxidase, mitochondria | 2 glutathione + hydrogen peroxide -> glutathione disulfide + 2 H2O | cytoplasm | - | GRX5 [YPL059W] | -

Subsystem: Glutathione metabolism